A KEGG organism pathway
Organism: Pseudoalteromonas sp. CF6-2 (Prokaryotes > Bacteria > other Gammaproteobacteria > Pseudoalteromonas)
Genes are placed on KEGG's reference pathway by orthology. The organism may not use every step.
Only part of this genome's gene assignments is listed here.

## Reaction sequence 1 (genes listed for only part of it)
(1) Cob(II)yrinate a,c diamide => Adenosyl cobyrinate a,c diamide. 2 ATP + 2 Cob(II)yrinate a,c diamide + [Reduced NADPH---hemoprotein reductase] <=> 2 Triphosphate + 2 Adenosyl cobyrinate a,c diamide + [Oxidized NADPH---hemoprotein reductase] (R12184, EC 2.5.1.17). Catalysed by cob(I)alamin adenosyltransferase: cobO (L3Q70_03760).
(2) Adenosyl cobyrinate a,c diamide => Adenosyl cobyrinate hexaamide. Reaction R05225.
(3) Adenosyl cobyrinate hexaamide => Adenosyl cobinamide. ATP + Adenosyl cobyrinate hexaamide + (R)-1-Aminopropan-2-ol <=> ADP + Orthophosphate + Adenosyl cobinamide (R07302, EC 6.3.1.10). Catalysed by adenosylcobinamide-phosphate synthase: ampE (L3Q70_04285).
(4) Adenosyl cobinamide => Adenosyl cobinamide phosphate. Adenosyl cobinamide + ATP <=> Adenosyl cobinamide phosphate + ADP (R05221, EC 2.7.1.156). Catalysed by adenosylcobinamide kinase / adenosylcobinamide-phosphate guanylyltransferase: cobU (L3Q70_03750). Alternatively: Adenosyl cobinamide + GTP <=> Adenosyl cobinamide phosphate + GDP (R06558, EC 2.7.1.156). Catalysed by adenosylcobinamide kinase / adenosylcobinamide-phosphate guanylyltransferase: cobU.
* Alternative to steps 3-4: Adenosyl cobyrinate hexaamide => Adenosyl cobinamide phosphate. Adenosyl cobyrinate hexaamide + D-1-Aminopropan-2-ol O-phosphate + ATP <=> Adenosyl cobinamide phosphate + ADP + Orthophosphate (R06529, EC 6.3.1.10). Catalysed by adenosylcobinamide-phosphate synthase: ampE.
(5) Adenosyl cobinamide phosphate => Adenosine-GDP-cobinamide. Adenosyl cobinamide phosphate + GTP <=> Adenosine-GDP-cobinamide + Diphosphate (R05222, EC 2.7.7.62). Catalysed by adenosylcobinamide kinase / adenosylcobinamide-phosphate guanylyltransferase: cobU.
(6) New starting compound: Dimethylbenzimidazole => N1-(5-Phospho-alpha-D-ribosyl)-5,6-dimethylbenzimidazole. Nicotinate D-ribonucleotide + Dimethylbenzimidazole <=> Nicotinate + N1-(5-Phospho-alpha-D-ribosyl)-5,6-dimethylbenzimidazole + H+ (R04148, EC 2.4.2.21). Catalysed by nicotinate-nucleotide--dimethylbenzimidazole phosphoribosyltransferase: cobT (L3Q70_03740).
(7) N1-(5-Phospho-alpha-D-ribosyl)-5,6-dimethylbenzimidazole => alpha-Ribazole. Reaction R04594.
(8) Adenosine-GDP-cobinamide + alpha-Ribazole => Cobamide coenzyme. Cobamide coenzyme + GMP <=> Adenosine-GDP-cobinamide + alpha-Ribazole (R05223, EC 2.7.8.26). Catalysed by adenosylcobinamide-GDP ribazoletransferase: L3Q70_03745.

## Reaction sequence 2 (genes listed for only part of it)
(1) L-Glutamate => L-Glutamyl-tRNA(Glu). tRNA(Glu) + L-Glutamate + ATP <=> L-Glutamyl-tRNA(Glu) + Diphosphate + AMP (R05578, EC 6.1.1.17). Catalysed by glutamyl-tRNA synthetase: gltX (L3Q70_12780).
(2) L-Glutamyl-tRNA(Glu) => (S)-4-Amino-5-oxopentanoate. L-Glutamyl-tRNA(Glu) + NADPH + H+ <=> (S)-4-Amino-5-oxopentanoate + tRNA(Glu) + NADP+ (R04109, EC 1.2.1.70). Catalysed by glutamyl-tRNA reductase: hemA (L3Q70_06270).
(3) (S)-4-Amino-5-oxopentanoate => 5-Aminolevulinate. Reaction R02272.
(4) 5-Aminolevulinate => Porphobilinogen. 2 5-Aminolevulinate <=> Porphobilinogen + 2 H2O (R00036, EC 4.2.1.24). Catalysed by porphobilinogen synthase: hemB (L3Q70_16050).
(5) Porphobilinogen => Hydroxymethylbilane. 4 Porphobilinogen + H2O <=> Hydroxymethylbilane + 4 Ammonia (R00084, EC 2.5.1.61). Catalysed by hydroxymethylbilane synthase: hemC (L3Q70_00570).
(6) Hydroxymethylbilane => Uroporphyrinogen III. Reaction R03165.
(7) Uroporphyrinogen III => Coproporphyrinogen III. Uroporphyrinogen III <=> Coproporphyrinogen III + 4 CO2 (R03197, EC 4.1.1.37). Catalysed by uroporphyrinogen decarboxylase: hemE (L3Q70_15805).
(8) Coproporphyrinogen III => Protoporphyrinogen IX. Coproporphyrinogen III + Oxygen <=> Protoporphyrinogen IX + 2 CO2 + 2 H2O (R03220, EC 1.3.3.3). Catalysed by coproporphyrinogen III oxidase: hemF (L3Q70_00145). Alternatively: Coproporphyrinogen III + 2 S-Adenosyl-L-methionine <=> Protoporphyrinogen IX + 2 CO2 + 2 L-Methionine + 2 5'-Deoxyadenosine (R06895, EC 1.3.98.3). Catalysed by oxygen-independent coproporphyrinogen III oxidase: hemN (L3Q70_14705).
(9) Protoporphyrinogen IX => Protoporphyrin. Reaction R03222 or R09489 or R12605.
(10) Protoporphyrin => Heme. Protoporphyrin + Fe2+ <=> Heme + 2 H+ (R00310, EC 4.98.1.1). Catalysed by protoporphyrin/coproporphyrin ferrochelatase: hemH (L3Q70_20265).

## Reaction sequence 3 (genes listed for only part of it)
(1) L-Glutamyl-tRNA(Glu) => (S)-4-Amino-5-oxopentanoate. Reaction R04109 (hemA), as in step 2 of reaction sequence 2.
(2) (S)-4-Amino-5-oxopentanoate => 5-Aminolevulinate. Reaction R02272.
(3) 5-Aminolevulinate => Porphobilinogen. Reaction R00036 (hemB), as in step 4 of reaction sequence 2.
(4) Porphobilinogen => Hydroxymethylbilane. Reaction R00084 (hemC), as in step 5 of reaction sequence 2.
(5) Hydroxymethylbilane => Uroporphyrinogen III. Reaction R03165.
(6) Uroporphyrinogen III => Precorrin 2. 2 S-Adenosyl-L-methionine + Uroporphyrinogen III <=> 2 S-Adenosyl-L-homocysteine + Precorrin 2 (R03194, EC 2.1.1.107). Catalysed by uroporphyrin-III C-methyltransferase / precorrin-2 dehydrogenase / sirohydrochlorin ferrochelatase: cysG (L3Q70_15015); uroporphyrin-III C-methyltransferase: L3Q70_00575.
(7) Precorrin 2 => Sirohydrochlorin. Precorrin 2 + NAD+ <=> Sirohydrochlorin + NADH + H+ (R03947, EC 1.3.1.76). Catalysed by uroporphyrin-III C-methyltransferase / precorrin-2 dehydrogenase / sirohydrochlorin ferrochelatase: cysG.
(8) Sirohydrochlorin => Siroheme. Siroheme + 2 H+ <=> Fe2+ + Sirohydrochlorin (R02864, EC 4.99.1.4). Catalysed by uroporphyrin-III C-methyltransferase / precorrin-2 dehydrogenase / sirohydrochlorin ferrochelatase: cysG.

## Further reactions
* Coproporphyrin III => Fe-coproporphyrin III. Fe-coproporphyrin III + 2 H+ <=> Coproporphyrin III + Fe2+ (R11329, EC 4.99.1.9). Catalysed by protoporphyrin/coproporphyrin ferrochelatase: hemH.
* Cob(I)yrinate a,c diamide => Adenosyl cobyrinate a,c diamide. Cob(I)yrinate a,c diamide + ATP <=> Adenosyl cobyrinate a,c diamide + Triphosphate (R05220, EC 2.5.1.17). Catalysed by cob(I)alamin adenosyltransferase: cobO.
* Uroporphyrinogen I => Coproporphyrinogen I. Uroporphyrinogen I <=> Coproporphyrinogen I + 4 CO2 (R04972, EC 4.1.1.37). Catalysed by uroporphyrinogen decarboxylase: hemE.
* Fe2+ => Fe3+. Oxygen + 4 Fe2+ + 4 H+ <=> 4 Fe3+ + 2 H2O (R00078, EC 1.16.3.1). Catalysed by bacterioferritin: bfr (L3Q70_18045), bfr (L3Q70_18050).
* Heme => Heme O. Heme + H2O + trans,trans-Farnesyl diphosphate <=> Heme O + Diphosphate (R07411, EC 2.5.1.141). Catalysed by heme o synthase: cyoE (L3Q70_04000), cyoE (L3Q70_15645).
* Cob(I)alamin => Cobamide coenzyme. ATP + Cob(I)alamin <=> Triphosphate + Cobamide coenzyme (R01492, EC 2.5.1.17). Catalysed by cob(I)alamin adenosyltransferase: cobO.
* Cobinamide => Adenosyl cobinamide. ATP + Cobinamide <=> Triphosphate + Adenosyl cobinamide (R07268, EC 2.5.1.17). Catalysed by cob(I)alamin adenosyltransferase: cobO.

Name of this pathway: Porphyrin metabolism - Pseudoalteromonas sp. CF6-2
KEGG pathway pscf00860
Class: Metabolism > Metabolism of cofactors and vitamins

## Modules complete in this genome
* Cobalamin biosynthesis, cobyrinate a,c-diamide => cobalamin (M00122)
